pyrimidine conversions in Leptospira interrogans serovar Lai str. 56601
Subsystem of Leptospira interrogans serovar Lai str. 56601 SEED model (ModelSEED/ProjectNotebooks), a genome-scale metabolic model of Leptospira interrogans serovar Lai str. 56601. It holds 14 reactions and 6 genes.

1. ATP:dTMP phosphotransferase (rxn01513), EC 2.7.4.9
   ATP + dTMP ⇌ ADP + dTDP  (cytosol)
   Genes: peg.958

2. ATP:nucleoside-diphosphate phosphatransferase (rxn01512), EC 2.7.4.6
   ATP + dTDP ⇌ ADP + TTP  (cytosol)
   Genes: peg.4167

3. ATP:CMP phosphotransferase (rxn00364), EC 2.7.4.14
   ATP + CMP ⇌ ADP + CDP  (cytosol)
   Genes: peg.1259

4. ATP:nucleoside-diphosphate phosphatransferase (rxn00409), EC 2.7.4.6
   ATP + CDP ⇌ ADP + CTP  (cytosol)
   Genes: peg.4167

5. UTP:ammonia ligase(ADP-forming) (rxn00410), EC 6.3.4.2
   ATP + NH3 + UTP ⇌ ADP + Phosphate + CTP + 2 H+  (cytosol)
   Genes: peg.2409

6. CTP aminohydrolase (rxn00407), EC 3.5.4.13
   H2O + CTP + H+ → NH3 + UTP  (cytosol)
   Genes: peg.72

7. UTP:ammonia ligase(ADP-forming) (rxn00412), EC 6.3.4.2
   H2O + ATP + L-Glutamine + UTP → ADP + Phosphate + L-Glutamate + CTP + 2 H+  (cytosol)
   Genes: peg.2409

8. ATP:nucleoside-diphosphate phosphatransferase (rxn00117), EC 2.7.4.6
   ATP + UDP ⇌ ADP + UTP  (cytosol)
   Genes: peg.4167

9. ATP:nucleoside-diphosphate phosphatransferase (rxn00515), EC 2.7.4.6
   ATP + IDP ⇌ ADP + ITP  (cytosol)
   Genes: peg.4167

10. TRDR (rxn05289), EC 1.8.1.9
   NADPH + H+ + trdox ⇌ NADP + trdrd  (cytosol)
   Genes: peg.2494

11. ATP:CMP phosphotransferase (rxn01219), EC 2.7.4.14
   ATP + dCMP ⇌ ADP + dCDP  (cytosol)
   Genes: peg.1259

12. ATP:nucleoside-diphosphate phosphatransferase (rxn01673), EC 2.7.4.6
   ATP + dCDP ⇌ ADP + dCTP  (cytosol)
   Genes: peg.4167

13. dCTP aminohydrolase (rxn01672), EC 3.5.4.13
   H2O + H+ + dCTP → NH3 + dUTP  (cytosol)
   Genes: peg.72

14. ATP:nucleoside-diphosphate phosphatransferase (rxn01678), EC 2.7.4.6
   ATP + dUDP ⇌ ADP + dUTP  (cytosol)
   Genes: peg.4167

Genes: peg.958, peg.1259, peg.4167, peg.2494, peg.72, peg.2409